One subsystem of iMK_draft04 (jdtibochab/sensitivityAnalysis), a genome-scale metabolic model of an organism or community that the file does not name: 502 reactions and 28 genes (part 4 of 4).
The model file names no subsystems; reactions are grouped by the subsystem or pathway that their identifiers have in BiGG, VMH, KEGG or MetaCyc, so a group may be only a fragment of its pathway.

reaction | equation | compartment | EC | gene rule | PMID
2-lysophosphatidylethanolamine O-acyl transferase (16:1(9Z)/16:1(9Z)) | 1-Acyl-sn-glycero-3-phosphoethanolamine (n-C16:1) + Hexadecenoyl-CoA (n-C16:1CoA) → CoA + Phosphatidylethanolamine (dihexadec-9enoyl, n-C16:1) | cytosol | - | CylT014181-RA | -
2-lysophosphatidylethanolamine O-acyl transferase (16:1(9Z)/18:0) | 1-Acyl-sn-glycero-3-phosphoethanolamine (n-C16:1) + Octadecanoyl-coa → CoA + Phosphatidylethanolamine(16:1(9Z)/18:0) | cytosol | - | CylT014181-RA | -
2-lysophosphatidylethanolamine O-acyl transferase (16:1(9Z)/18:1(9Z)) | 1-Acyl-sn-glycero-3-phosphoethanolamine (n-C16:1) + Octadecenoyl-CoA (n-C18:1CoA) → CoA + Phosphatidylethanolamine(16:1(9Z)/18:1(9Z)) | cytosol | - | CylT014181-RA | -
2-lysophosphatidylethanolamine O-acyl transferase (16:1(9Z)/18:2(9Z,12Z)) | 1-Acyl-sn-glycero-3-phosphoethanolamine (n-C16:1) + Linoleic coenzyme A → CoA + Phosphatidylethanolamine(16:1(9Z)/18:2(9Z,12Z)) | cytosol | - | CylT014181-RA | -
2-lysophosphatidylethanolamine O-acyl transferase (16:1(9Z)/18:3(9Z,12Z,15Z)) | 1-Acyl-sn-glycero-3-phosphoethanolamine (n-C16:1) + Alpha-Linolenoyl-CoA → CoA + Phosphatidylethanolamine(16:1(9Z)/18:3(9Z,12Z,15Z)) | cytosol | - | CylT014181-RA | -
2-lysophosphatidylethanolamine O-acyl transferase (16:1(9Z)/18:3(6Z,9Z,12Z)) | 1-Acyl-sn-glycero-3-phosphoethanolamine (n-C16:1) + Gamma-linolenoyl-CoA → CoA + Phosphatidylethanolamine(16:1(9Z)/18:3(6Z,9Z,12Z)) | cytosol | - | CylT014181-RA | -
2-lysophosphatidylethanolamine O-acyl transferase (16:1(9Z)/20:5(5Z,8Z,11Z,14Z,17Z)) | 1-Acyl-sn-glycero-3-phosphoethanolamine (n-C16:1) + Timnodonyl coenzyme A → CoA + Phosphatidylethanolamine(16:1(9Z)/20:5(5Z,8Z,11Z,14Z,17Z)) | cytosol | - | CylT014181-RA | -
2-lysophosphatidylethanolamine O-acyl transferase (16:1(9Z)/22:6(4Z,7Z,10Z,13Z,16Z,19Z)) | 1-Acyl-sn-glycero-3-phosphoethanolamine (n-C16:1) + Cervonyl coenzyme A → CoA + Phosphatidylethanolamine(16:1(9Z)/22:6(4Z,7Z,10Z,13Z,16Z,19Z)) | cytosol | - | CylT014181-RA | -
2-lysophosphatidylethanolamine O-acyl transferase (16:1(9Z)/20:4(5Z,8Z,11Z,14Z)) | 1-Acyl-sn-glycero-3-phosphoethanolamine (n-C16:1) + C20:4-CoA → CoA + Phosphatidylethanolamine(16:1(9Z)/20:4(5Z,8Z,11Z,14Z)) | cytosol | - | CylT014181-RA | -
2-lysophosphatidylethanolamine O-acyl transferase (18:0/14:0) | 1-Acyl-sn-glycero-3-phosphoethanolamine (n-C18:0) + Tetradecanoyl-CoA (n-C14:0CoA) → CoA + Phosphatidylethanolamine(18:0/14:0) | cytosol | - | CylT014181-RA | -
2-lysophosphatidylethanolamine O-acyl transferase (18:0/16:0) | 1-Acyl-sn-glycero-3-phosphoethanolamine (n-C18:0) + Palmitoyl-CoA (n-C16:0CoA) → CoA + Phosphatidylethanolamine(18:0/16:0) | cytosol | - | CylT014181-RA | -
2-lysophosphatidylethanolamine O-acyl transferase (18:0/16:1(9Z)) | 1-Acyl-sn-glycero-3-phosphoethanolamine (n-C18:0) + Hexadecenoyl-CoA (n-C16:1CoA) → CoA + Phosphatidylethanolamine(18:0/16:1(9Z)) | cytosol | - | CylT014181-RA | -
2-lysophosphatidylethanolamine O-acyl transferase (18:0/18:0) | 1-Acyl-sn-glycero-3-phosphoethanolamine (n-C18:0) + Octadecanoyl-coa → CoA + Phosphatidylethanolamine (dioctadecanoyl, n-C18:0) | cytosol | - | CylT014181-RA | -
2-lysophosphatidylethanolamine O-acyl transferase (18:0/18:1(9Z)) | 1-Acyl-sn-glycero-3-phosphoethanolamine (n-C18:0) + Octadecenoyl-CoA (n-C18:1CoA) → CoA + Phosphatidylethanolamine (18:0/18:1(9Z)) | cytosol | - | CylT014181-RA | -
2-lysophosphatidylethanolamine O-acyl transferase (18:0/18:2(9Z,12Z)) | 1-Acyl-sn-glycero-3-phosphoethanolamine (n-C18:0) + Linoleic coenzyme A → CoA + Phosphatidylethanolamine(18:0/18:2(9Z,12Z)) | cytosol | - | CylT014181-RA | -
2-lysophosphatidylethanolamine O-acyl transferase (18:0/18:3(9Z,12Z,15Z)) | 1-Acyl-sn-glycero-3-phosphoethanolamine (n-C18:0) + Alpha-Linolenoyl-CoA → CoA + Phosphatidylethanolamine(18:0/18:3(9Z,12Z,15Z)) | cytosol | - | CylT014181-RA | -
2-lysophosphatidylethanolamine O-acyl transferase (18:0/18:3(6Z,9Z,12Z)) | 1-Acyl-sn-glycero-3-phosphoethanolamine (n-C18:0) + Gamma-linolenoyl-CoA → CoA + Phosphatidylethanolamine(18:0/18:3(6Z,9Z,12Z)) | cytosol | - | CylT014181-RA | -
2-lysophosphatidylethanolamine O-acyl transferase (18:0/20:5(5Z,8Z,11Z,14Z,17Z)) | 1-Acyl-sn-glycero-3-phosphoethanolamine (n-C18:0) + Timnodonyl coenzyme A → CoA + Phosphatidylethanolamine(18:0/20:5(5Z,8Z,11Z,14Z,17Z)) | cytosol | - | CylT014181-RA | -
2-lysophosphatidylethanolamine O-acyl transferase (18:0/22:6(4Z,7Z,10Z,13Z,16Z,19Z)) | 1-Acyl-sn-glycero-3-phosphoethanolamine (n-C18:0) + Cervonyl coenzyme A → CoA + Phosphatidylethanolamine(18:0/22:6(4Z,7Z,10Z,13Z,16Z,19Z)) | cytosol | - | CylT014181-RA | -
2-lysophosphatidylethanolamine O-acyl transferase (18:0/20:4(5Z,8Z,11Z,14Z)) | 1-Acyl-sn-glycero-3-phosphoethanolamine (n-C18:0) + C20:4-CoA → CoA + Phosphatidylethanolamine(18:0/20:4(5Z,8Z,11Z,14Z)) | cytosol | - | CylT014181-RA | -
2-lysophosphatidylethanolamine O-acyl transferase (18:1(9Z)/14:0) | 1-Acyl-sn-glycero-3-phosphoethanolamine (n-C18:1) + Tetradecanoyl-CoA (n-C14:0CoA) → CoA + Phosphatidylethanolamine(18:1(9Z)/14:0) | cytosol | - | CylT014181-RA | -
2-lysophosphatidylethanolamine O-acyl transferase (18:1(9Z)/16:0) | 1-Acyl-sn-glycero-3-phosphoethanolamine (n-C18:1) + Palmitoyl-CoA (n-C16:0CoA) → CoA + Phosphatidylethanolamine(18:1(9Z)/16:0) | cytosol | - | CylT014181-RA | -
2-lysophosphatidylethanolamine O-acyl transferase (18:1(9Z)/16:1(9Z)) | 1-Acyl-sn-glycero-3-phosphoethanolamine (n-C18:1) + Hexadecenoyl-CoA (n-C16:1CoA) → CoA + Phosphatidylethanolamine(18:1(9Z)/16:1(9Z)) | cytosol | - | CylT014181-RA | -
2-lysophosphatidylethanolamine O-acyl transferase (18:1(9Z)/18:0) | 1-Acyl-sn-glycero-3-phosphoethanolamine (n-C18:1) + Octadecanoyl-coa → CoA + Phosphatidylethanolamine(18:1(9Z)/18:0) | cytosol | - | CylT014181-RA | -
2-lysophosphatidylethanolamine O-acyl transferase (18:1(9Z)/18:1(9Z)) | 1-Acyl-sn-glycero-3-phosphoethanolamine (n-C18:1) + Octadecenoyl-CoA (n-C18:1CoA) → CoA + Phosphatidylethanolamine(18:1(9Z)/18:1(9Z)) | cytosol | - | CylT014181-RA | -
2-lysophosphatidylethanolamine O-acyl transferase (18:1(9Z)/18:2(9Z,12Z)) | 1-Acyl-sn-glycero-3-phosphoethanolamine (n-C18:1) + Linoleic coenzyme A → CoA + Phosphatidylethanolamine(18:1(9Z)/18:2(9Z,12Z)) | cytosol | - | CylT014181-RA | -
2-lysophosphatidylethanolamine O-acyl transferase (18:1(9Z)/18:3(9Z,12Z,15Z)) | 1-Acyl-sn-glycero-3-phosphoethanolamine (n-C18:1) + Alpha-Linolenoyl-CoA → CoA + Phosphatidylethanolamine(18:1(9Z)/18:3(9Z,12Z,15Z)) | cytosol | - | CylT014181-RA | -
2-lysophosphatidylethanolamine O-acyl transferase (18:1(9Z)/18:3(6Z,9Z,12Z)) | 1-Acyl-sn-glycero-3-phosphoethanolamine (n-C18:1) + Gamma-linolenoyl-CoA → CoA + Phosphatidylethanolamine(18:1(9Z)/18:3(6Z,9Z,12Z)) | cytosol | - | CylT014181-RA | -
2-lysophosphatidylethanolamine O-acyl transferase (18:1(9Z)/20:5(5Z,8Z,11Z,14Z,17Z)) | 1-Acyl-sn-glycero-3-phosphoethanolamine (n-C18:1) + Timnodonyl coenzyme A → CoA + Phosphatidylethanolamine(18:1(9Z)/20:5(5Z,8Z,11Z,14Z,17Z)) | cytosol | - | CylT014181-RA | -
2-lysophosphatidylethanolamine O-acyl transferase (18:1(9Z)/22:6(4Z,7Z,10Z,13Z,16Z,19Z)) | 1-Acyl-sn-glycero-3-phosphoethanolamine (n-C18:1) + Cervonyl coenzyme A → CoA + Phosphatidylethanolamine(18:1(9Z)/22:6(4Z,7Z,10Z,13Z,16Z,19Z)) | cytosol | - | CylT014181-RA | -
2-lysophosphatidylethanolamine O-acyl transferase (18:1(9Z)/20:4(5Z,8Z,11Z,14Z)) | 1-Acyl-sn-glycero-3-phosphoethanolamine (n-C18:1) + C20:4-CoA → CoA + Phosphatidylethanolamine(18:1(9Z)/20:4(5Z,8Z,11Z,14Z)) | cytosol | - | CylT014181-RA | -
2-lysophosphatidylethanolamine O-acyl transferase (20:5(5Z,8Z,11Z,14Z,17Z)/14:0) | 1-20:5(5Z,8Z,11Z,14Z,17Z)-2-lysophosphatidylethanolamine + Tetradecanoyl-CoA (n-C14:0CoA) → CoA + Phosphatidylethanolamine(20:5(5Z,8Z,11Z,14Z,17Z)/14:0) | cytosol | - | CylT014181-RA | -
2-lysophosphatidylethanolamine O-acyl transferase (20:5(5Z,8Z,11Z,14Z,17Z)/16:0) | 1-20:5(5Z,8Z,11Z,14Z,17Z)-2-lysophosphatidylethanolamine + Palmitoyl-CoA (n-C16:0CoA) → CoA + Phosphatidylethanolamine(20:5(5Z,8Z,11Z,14Z,17Z)/16:0) | cytosol | - | CylT014181-RA | -
2-lysophosphatidylethanolamine O-acyl transferase (20:5(5Z,8Z,11Z,14Z,17Z)/16:1(9Z)) | 1-20:5(5Z,8Z,11Z,14Z,17Z)-2-lysophosphatidylethanolamine + Hexadecenoyl-CoA (n-C16:1CoA) → CoA + Phosphatidylethanolamine(20:5(5Z,8Z,11Z,14Z,17Z)/16:1(9Z)) | cytosol | - | CylT014181-RA | -
2-lysophosphatidylethanolamine O-acyl transferase (20:5(5Z,8Z,11Z,14Z,17Z)/18:0) | 1-20:5(5Z,8Z,11Z,14Z,17Z)-2-lysophosphatidylethanolamine + Octadecanoyl-coa → CoA + Phosphatidylethanolamine(20:5(5Z,8Z,11Z,14Z,17Z)/18:0) | cytosol | - | CylT014181-RA | -
2-lysophosphatidylethanolamine O-acyl transferase (20:5(5Z,8Z,11Z,14Z,17Z)/18:1(9Z)) | 1-20:5(5Z,8Z,11Z,14Z,17Z)-2-lysophosphatidylethanolamine + Octadecenoyl-CoA (n-C18:1CoA) → CoA + Phosphatidylethanolamine(20:5(5Z,8Z,11Z,14Z,17Z)/18:1(9Z)) | cytosol | - | CylT014181-RA | -
2-lysophosphatidylethanolamine O-acyl transferase (20:5(5Z,8Z,11Z,14Z,17Z)/18:2(9Z,12Z)) | 1-20:5(5Z,8Z,11Z,14Z,17Z)-2-lysophosphatidylethanolamine + Linoleic coenzyme A → CoA + Phosphatidylethanolamine(20:5(5Z,8Z,11Z,14Z,17Z)/18:2(9Z,12Z)) | cytosol | - | CylT014181-RA | -
2-lysophosphatidylethanolamine O-acyl transferase (20:5(5Z,8Z,11Z,14Z,17Z)/18:3(9Z,12Z,15Z)) | 1-20:5(5Z,8Z,11Z,14Z,17Z)-2-lysophosphatidylethanolamine + Alpha-Linolenoyl-CoA → CoA + Phosphatidylethanolamine(20:5(5Z,8Z,11Z,14Z,17Z)/18:3(9Z,12Z,15Z)) | cytosol | - | CylT014181-RA | -
2-lysophosphatidylethanolamine O-acyl transferase (20:5(5Z,8Z,11Z,14Z,17Z)/18:3(6Z,9Z,12Z)) | 1-20:5(5Z,8Z,11Z,14Z,17Z)-2-lysophosphatidylethanolamine + Gamma-linolenoyl-CoA → CoA + Phosphatidylethanolamine(20:5(5Z,8Z,11Z,14Z,17Z)/18:3(6Z,9Z,12Z)) | cytosol | - | CylT014181-RA | -
2-lysophosphatidylethanolamine O-acyl transferase (20:5(5Z,8Z,11Z,14Z,17Z)/20:5(5Z,8Z,11Z,14Z,17Z)) | 1-20:5(5Z,8Z,11Z,14Z,17Z)-2-lysophosphatidylethanolamine + Timnodonyl coenzyme A → CoA + Phosphatidylethanolamine(20:5(5Z,8Z,11Z,14Z,17Z)/20:5(5Z,8Z,11Z,14Z,17Z)) | cytosol | - | CylT014181-RA | -
2-lysophosphatidylethanolamine O-acyl transferase (20:5(5Z,8Z,11Z,14Z,17Z)/22:6(4Z,7Z,10Z,13Z,16Z,19Z)) | 1-20:5(5Z,8Z,11Z,14Z,17Z)-2-lysophosphatidylethanolamine + Cervonyl coenzyme A → CoA + Phosphatidylethanolamine(20:5(5Z,8Z,11Z,14Z,17Z)/22:6(4Z,7Z,10Z,13Z,16Z,19Z)) | cytosol | - | CylT014181-RA | -
2-lysophosphatidylethanolamine O-acyl transferase (20:5(5Z,8Z,11Z,14Z,17Z)/20:4(5Z,8Z,11Z,14Z)) | 1-20:5(5Z,8Z,11Z,14Z,17Z)-2-lysophosphatidylethanolamine + C20:4-CoA → CoA + Phosphatidylethanolamine(20:5(5Z,8Z,11Z,14Z,17Z)/20:4(5Z,8Z,11Z,14Z)) | cytosol | - | CylT014181-RA | -
2-lysophosphatidylethanolamine O-acyl transferase (22:6(4Z,7Z,10Z,13Z,16Z,19Z)/14:0) | 1-22:6(4Z,7Z,10Z,13Z,16Z,19Z)-2-lysophosphatidylethanolamine + Tetradecanoyl-CoA (n-C14:0CoA) → CoA + Phosphatidylethanolamine(22:6(4Z,7Z,10Z,13Z,16Z,19Z)/14:0) | cytosol | - | CylT014181-RA | -
2-lysophosphatidylethanolamine O-acyl transferase (22:6(4Z,7Z,10Z,13Z,16Z,19Z)/16:0) | 1-22:6(4Z,7Z,10Z,13Z,16Z,19Z)-2-lysophosphatidylethanolamine + Palmitoyl-CoA (n-C16:0CoA) → CoA + Phosphatidylethanolamine(22:6(4Z,7Z,10Z,13Z,16Z,19Z)/16:0) | cytosol | - | CylT014181-RA | -
2-lysophosphatidylethanolamine O-acyl transferase (22:6(4Z,7Z,10Z,13Z,16Z,19Z)/16:1(9Z)) | 1-22:6(4Z,7Z,10Z,13Z,16Z,19Z)-2-lysophosphatidylethanolamine + Hexadecenoyl-CoA (n-C16:1CoA) → CoA + Phosphatidylethanolamine(22:6(4Z,7Z,10Z,13Z,16Z,19Z)/16:1(9Z)) | cytosol | - | CylT014181-RA | -
2-lysophosphatidylethanolamine O-acyl transferase (22:6(4Z,7Z,10Z,13Z,16Z,19Z)/18:0) | 1-22:6(4Z,7Z,10Z,13Z,16Z,19Z)-2-lysophosphatidylethanolamine + Octadecanoyl-coa → CoA + Phosphatidylethanolamine(22:6(4Z,7Z,10Z,13Z,16Z,19Z)/18:0) | cytosol | - | CylT014181-RA | -
2-lysophosphatidylethanolamine O-acyl transferase (22:6(4Z,7Z,10Z,13Z,16Z,19Z)/18:1(9Z)) | 1-22:6(4Z,7Z,10Z,13Z,16Z,19Z)-2-lysophosphatidylethanolamine + Octadecenoyl-CoA (n-C18:1CoA) → CoA + Phosphatidylethanolamine(22:6(4Z,7Z,10Z,13Z,16Z,19Z)/18:1(9Z)) | cytosol | - | CylT014181-RA | -
2-lysophosphatidylethanolamine O-acyl transferase (22:6(4Z,7Z,10Z,13Z,16Z,19Z)/18:2(9Z,12Z)) | 1-22:6(4Z,7Z,10Z,13Z,16Z,19Z)-2-lysophosphatidylethanolamine + Linoleic coenzyme A → CoA + Phosphatidylethanolamine(22:6(4Z,7Z,10Z,13Z,16Z,19Z)/18:2(9Z,12Z)) | cytosol | - | CylT014181-RA | -
2-lysophosphatidylethanolamine O-acyl transferase (22:6(4Z,7Z,10Z,13Z,16Z,19Z)/18:3(9Z,12Z,15Z)) | 1-22:6(4Z,7Z,10Z,13Z,16Z,19Z)-2-lysophosphatidylethanolamine + Alpha-Linolenoyl-CoA → CoA + Phosphatidylethanolamine(22:6(4Z,7Z,10Z,13Z,16Z,19Z)/18:3(9Z,12Z,15Z)) | cytosol | - | CylT014181-RA | -
2-lysophosphatidylethanolamine O-acyl transferase (22:6(4Z,7Z,10Z,13Z,16Z,19Z)/18:3(6Z,9Z,12Z)) | 1-22:6(4Z,7Z,10Z,13Z,16Z,19Z)-2-lysophosphatidylethanolamine + Gamma-linolenoyl-CoA → CoA + Phosphatidylethanolamine(22:6(4Z,7Z,10Z,13Z,16Z,19Z)/18:3(6Z,9Z,12Z)) | cytosol | - | CylT014181-RA | -
2-lysophosphatidylethanolamine O-acyl transferase (22:6(4Z,7Z,10Z,13Z,16Z,19Z)/20:5(5Z,8Z,11Z,14Z,17Z)) | 1-22:6(4Z,7Z,10Z,13Z,16Z,19Z)-2-lysophosphatidylethanolamine + Timnodonyl coenzyme A → CoA + Phosphatidylethanolamine(22:6(4Z,7Z,10Z,13Z,16Z,19Z)/20:5(5Z,8Z,11Z,14Z,17Z)) | cytosol | - | CylT014181-RA | -
2-lysophosphatidylethanolamine O-acyl transferase (22:6(4Z,7Z,10Z,13Z,16Z,19Z)/22:6(4Z,7Z,10Z,13Z,16Z,19Z)) | 1-22:6(4Z,7Z,10Z,13Z,16Z,19Z)-2-lysophosphatidylethanolamine + Cervonyl coenzyme A → CoA + Phosphatidylethanolamine(22:6(4Z,7Z,10Z,13Z,16Z,19Z)/22:6(4Z,7Z,10Z,13Z,16Z,19Z)) | cytosol | - | CylT014181-RA | -
2-lysophosphatidylethanolamine O-acyl transferase (22:6(4Z,7Z,10Z,13Z,16Z,19Z)/20:4(5Z,8Z,11Z,14Z)) | 1-22:6(4Z,7Z,10Z,13Z,16Z,19Z)-2-lysophosphatidylethanolamine + C20:4-CoA → CoA + Phosphatidylethanolamine(22:6(4Z,7Z,10Z,13Z,16Z,19Z)/20:4(5Z,8Z,11Z,14Z)) | cytosol | - | CylT014181-RA | -
2-lysophosphatidylethanolamine O-acyl transferase (18:2(9Z,12Z)/14:0) | 1-18:2(9Z,12Z)-2-lysophosphatidylethanolamine + Tetradecanoyl-CoA (n-C14:0CoA) → CoA + Phosphatidylethanolamine(18:2(9Z,12Z)/14:0) | cytosol | - | CylT014181-RA | -
2-lysophosphatidylethanolamine O-acyl transferase (18:2(9Z,12Z)/16:0) | 1-18:2(9Z,12Z)-2-lysophosphatidylethanolamine + Palmitoyl-CoA (n-C16:0CoA) → CoA + Phosphatidylethanolamine(18:2(9Z,12Z)/16:0) | cytosol | - | CylT014181-RA | -
2-lysophosphatidylethanolamine O-acyl transferase (18:2(9Z,12Z)/16:1(9Z)) | 1-18:2(9Z,12Z)-2-lysophosphatidylethanolamine + Hexadecenoyl-CoA (n-C16:1CoA) → CoA + Phosphatidylethanolamine(18:2(9Z,12Z)/16:1(9Z)) | cytosol | - | CylT014181-RA | -
2-lysophosphatidylethanolamine O-acyl transferase (18:2(9Z,12Z)/18:0) | 1-18:2(9Z,12Z)-2-lysophosphatidylethanolamine + Octadecanoyl-coa → CoA + Phosphatidylethanolamine(18:2(9Z,12Z)/18:0) | cytosol | - | CylT014181-RA | -
2-lysophosphatidylethanolamine O-acyl transferase (18:2(9Z,12Z)/18:1(9Z)) | 1-18:2(9Z,12Z)-2-lysophosphatidylethanolamine + Octadecenoyl-CoA (n-C18:1CoA) → CoA + Phosphatidylethanolamine(18:2(9Z,12Z)/18:1(9Z)) | cytosol | - | CylT014181-RA | -
2-lysophosphatidylethanolamine O-acyl transferase (18:2(9Z,12Z)/18:2(9Z,12Z)) | 1-18:2(9Z,12Z)-2-lysophosphatidylethanolamine + Linoleic coenzyme A → CoA + Phosphatidylethanolamine(18:2(9Z,12Z)/18:2(9Z,12Z)) | cytosol | - | CylT014181-RA | -
2-lysophosphatidylethanolamine O-acyl transferase (18:2(9Z,12Z)/18:3(9Z,12Z,15Z)) | 1-18:2(9Z,12Z)-2-lysophosphatidylethanolamine + Alpha-Linolenoyl-CoA → CoA + Phosphatidylethanolamine(18:2(9Z,12Z)/18:3(9Z,12Z,15Z)) | cytosol | - | CylT014181-RA | -
2-lysophosphatidylethanolamine O-acyl transferase (18:2(9Z,12Z)/18:3(6Z,9Z,12Z)) | 1-18:2(9Z,12Z)-2-lysophosphatidylethanolamine + Gamma-linolenoyl-CoA → CoA + Phosphatidylethanolamine(18:2(9Z,12Z)/18:3(6Z,9Z,12Z)) | cytosol | - | CylT014181-RA | -
2-lysophosphatidylethanolamine O-acyl transferase (18:2(9Z,12Z)/20:5(5Z,8Z,11Z,14Z,17Z)) | 1-18:2(9Z,12Z)-2-lysophosphatidylethanolamine + Timnodonyl coenzyme A → CoA + Phosphatidylethanolamine(18:2(9Z,12Z)/20:5(5Z,8Z,11Z,14Z,17Z)) | cytosol | - | CylT014181-RA | -
2-lysophosphatidylethanolamine O-acyl transferase (18:2(9Z,12Z)/22:6(4Z,7Z,10Z,13Z,16Z,19Z)) | 1-18:2(9Z,12Z)-2-lysophosphatidylethanolamine + Cervonyl coenzyme A → CoA + Phosphatidylethanolamine(18:2(9Z,12Z)/22:6(4Z,7Z,10Z,13Z,16Z,19Z)) | cytosol | - | CylT014181-RA | -
2-lysophosphatidylethanolamine O-acyl transferase (18:2(9Z,12Z)/20:4(5Z,8Z,11Z,14Z)) | 1-18:2(9Z,12Z)-2-lysophosphatidylethanolamine + C20:4-CoA → CoA + Phosphatidylethanolamine(18:2(9Z,12Z)/20:4(5Z,8Z,11Z,14Z)) | cytosol | - | CylT014181-RA | -
Lysophosphatidylcholine hydrolase (14:0) | 1-14:0-2-lysophosphatidylcholine + H2O → H+ + Sn-Glycero-3-phosphocholine + Tetradecanoate (n-C14:0) | cytosol | - | CylT005759-RA or CylT009168-RA or CylT027881-RA | -
Glycerophosphodiester phosphodiesterase (Glycerophosphocholine) | H2O + Sn-Glycero-3-phosphocholine → Choline C5H14NO + Glycerol 3-phosphate + H+ | cytosol | 3.1.4.2, 3.1.4.46 | CylT000326-RA | -
Lysophosphatidylcholine hydrolase (16:0) | 1-16:0-2-lysophosphatidylcholine + H2O → H+ + Hexadecanoate (n-C16:0) + Sn-Glycero-3-phosphocholine | cytosol | - | CylT005759-RA or CylT009168-RA or CylT027881-RA | -
Lysophosphatidylcholine hydrolase (16:1(9Z)) | 1-16:1(9Z)-2-lysophosphatidylcholine + H2O → H+ + Hexadecenoate (n-C16:1) + Sn-Glycero-3-phosphocholine | cytosol | - | CylT005759-RA or CylT009168-RA or CylT027881-RA | -
Lysophosphatidylcholine hydrolase (18:0) | 1-18:0-2-lysophosphatidylcholine + H2O → H+ + Octadecanoate (n-C18:0) + Sn-Glycero-3-phosphocholine | cytosol | - | CylT005759-RA or CylT009168-RA or CylT027881-RA | -
Lysophosphatidylcholine hydrolase (18:2(9Z,12Z)) | 1-18:2(9Z,12Z)-2-lysophosphatidylcholine + H2O → H+ + Linoleic acid (all cis C18:2) n-6 + Sn-Glycero-3-phosphocholine | cytosol | - | CylT005759-RA or CylT009168-RA or CylT027881-RA | -
Lysophosphatidylcholine hydrolase (18:1(9Z)) | 1-18:1(9Z)-2-lysophosphatidylcholine + H2O → H+ + Octadecenoate (n-C18:1) + Sn-Glycero-3-phosphocholine | cytosol | - | CylT005759-RA or CylT009168-RA or CylT027881-RA | -
Lysophosphatidylcholine hydrolase (20:5(5Z,8Z,11Z,14Z,17Z)) | 1-20:5(5Z,8Z,11Z,14Z,17Z)-2-lysophosphatidylcholine + H2O → H+ + Sn-Glycero-3-phosphocholine + Timnodonic acid C20:5, n-3 | cytosol | - | CylT005759-RA or CylT009168-RA or CylT027881-RA | -
Lysophosphatidylcholine hydrolase (22:6(4Z,7Z,10Z,13Z,16Z,19Z)) | 1-22:6(4Z,7Z,10Z,13Z,16Z,19Z)-2-lysophosphatidylcholine + H2O → Cervonic acid, C22:6 n-3 + H+ + Sn-Glycero-3-phosphocholine | cytosol | - | CylT005759-RA or CylT009168-RA or CylT027881-RA | -
Lysophosphatidylethanolamine hydrolase (14:0) | 1-Acyl-sn-glycero-3-phosphoethanolamine (n-C14:0) + H2O → H+ + Sn-Glycero-3-phosphoethanolamine + Tetradecanoate (n-C14:0) | cytosol | - | CylT005759-RA or CylT009168-RA or CylT027881-RA | -
Glycerophosphodiester phosphodiesterase (Glycerophosphoethanolamine) | H2O + Sn-Glycero-3-phosphoethanolamine → Ethanolamine + Glycerol 3-phosphate + H+ | cytosol | 3.1.4.2, 3.1.4.46 | CylT000326-RA | -
Lysophosphatidylethanolamine hydrolase (16:0) | 1-Acyl-sn-glycero-3-phosphoethanolamine (n-C16:0) + H2O → H+ + Hexadecanoate (n-C16:0) + Sn-Glycero-3-phosphoethanolamine | cytosol | - | CylT005759-RA or CylT009168-RA or CylT027881-RA | -
Lysophosphatidylethanolamine hydrolase (16:1(9Z)) | 1-Acyl-sn-glycero-3-phosphoethanolamine (n-C16:1) + H2O → H+ + Hexadecenoate (n-C16:1) + Sn-Glycero-3-phosphoethanolamine | cytosol | - | CylT005759-RA or CylT009168-RA or CylT027881-RA | -
Lysophospholipase (18:0) | 1-Acyl-sn-glycero-3-phosphoethanolamine (n-C18:0) + H2O → H+ + Octadecanoate (n-C18:0) + Sn-Glycero-3-phosphoethanolamine | cytosol | - | CylT005759-RA or CylT009168-RA or CylT027881-RA | -
Lysophosphatidylethanolamine hydrolase (18:1(9Z)) | 1-Acyl-sn-glycero-3-phosphoethanolamine (n-C18:1) + H2O → H+ + Octadecenoate (n-C18:1) + Sn-Glycero-3-phosphoethanolamine | cytosol | - | CylT005759-RA or CylT009168-RA or CylT027881-RA | -
Lysophosphatidylethanolamine hydrolase (20:5(5Z,8Z,11Z,14Z,17Z)) | 1-20:5(5Z,8Z,11Z,14Z,17Z)-2-lysophosphatidylethanolamine + H2O → H+ + Sn-Glycero-3-phosphoethanolamine + Timnodonic acid C20:5, n-3 | cytosol | - | CylT005759-RA or CylT009168-RA or CylT027881-RA | -
Lysophosphatidylethanolamine hydrolase (22:6(4Z,7Z,10Z,13Z,16Z,19Z)) | 1-22:6(4Z,7Z,10Z,13Z,16Z,19Z)-2-lysophosphatidylethanolamine + H2O → Cervonic acid, C22:6 n-3 + H+ + Sn-Glycero-3-phosphoethanolamine | cytosol | - | CylT005759-RA or CylT009168-RA or CylT027881-RA | -
Lysophosphatidylethanolamine hydrolase (18:2(9Z,12Z)) | 1-18:2(9Z,12Z)-2-lysophosphatidylethanolamine + H2O → H+ + Linoleic acid (all cis C18:2) n-6 + Sn-Glycero-3-phosphoethanolamine | cytosol | - | CylT005759-RA or CylT009168-RA or CylT027881-RA | -
Glycerol-3-phosphate dehydrogenase (NAD) | Dihydroxyacetone phosphate + Ubiquinol-9 ⇌ Glycerol 3-phosphate + Ubiquinone-9 | mitochondria | - | CylT006388-RA | -
2-lysophosphatidylcholine O-acyl transferase (20:5(5Z,8Z,11Z,14Z,17Z)/16:2(9Z,12Z)) | (9Z,12Z)-hexadecadienyl-CoA + 1-20:5(5Z,8Z,11Z,14Z,17Z)-2-lysophosphatidylcholine → CoA + Phosphatidylcholine (20:5(5Z,8Z,11Z,14Z,17Z)/16:2(9Z,12Z)) | cytosol | - | CylT014181-RA | -
CDP-choline: diacylglycerol choline phosphotransferase (18:2(9Z,12Z)/18:2(9Z,12Z)) | 1,2-Diacyl-sn-glycerol (dioctadec-9-12-dienoyl, n-C18 2) + CDPcholine C14H25N4O11P2 → CMP C9H12N3O8P + H+ + Phosphatidylcholine(18:2(9Z,12Z)/18:2(9Z,12Z)) | cytosol | - | CylT001222-RA | -
Glycerol-3-phosphate dehydrogenase (NAD) | Dihydroxyacetone phosphate + H+ + NADH ⇌ Glycerol 3-phosphate + NAD+ | chloroplast | 1.1.1.8, 1.1.1.94 | CylT018843-RA | -
CDP-ethanolamine: diacylglycerol ethanolamine phosphotransferase (16:0/18:2(9Z,12Z)) | 1,2-Diacyl-sn-glycerol(16:0/18:2(9Z,12Z)) + CDPethanolamine C11H19N4O11P2 → CMP C9H12N3O8P + H+ + Phosphatidylethanolamine(16:0/18:2(9Z,12Z)) | cytosol | - | CylT001222-RA | -
CDP-ethanolamine: diacylglycerol ethanolamine phosphotransferase (16:1(9Z)/18:2(9Z,12Z)) | 1,2-Diacyl-sn-glycerol(16:1(9Z)/18:2(9Z,12Z)) + CDPethanolamine C11H19N4O11P2 → CMP C9H12N3O8P + H+ + Phosphatidylethanolamine(16:1(9Z)/18:2(9Z,12Z)) | cytosol | - | CylT001222-RA | -
CDP-ethanolamine: diacylglycerol ethanolamine phosphotransferase (18:0/18:2(9Z,12Z)) | 1,2-Diacyl-sn-glycerol(18:0/18:2(9Z,12Z)) + CDPethanolamine C11H19N4O11P2 → CMP C9H12N3O8P + H+ + Phosphatidylethanolamine(18:0/18:2(9Z,12Z)) | cytosol | - | CylT001222-RA | -
CDP-ethanolamine: diacylglycerol ethanolamine phosphotransferase (18:2(9Z,12Z)/14:0) | 1,2-Diacyl-sn-glycerol(18:2(9Z,12Z)/14:0) + CDPethanolamine C11H19N4O11P2 → CMP C9H12N3O8P + H+ + Phosphatidylethanolamine(18:2(9Z,12Z)/14:0) | cytosol | - | CylT001222-RA | -
CDP-ethanolamine: diacylglycerol ethanolamine phosphotransferase (18:2(9Z,12Z)/16:0) | 1,2-Diacyl-sn-glycerol(18:2(9Z,12Z)/16:0) + CDPethanolamine C11H19N4O11P2 → CMP C9H12N3O8P + H+ + Phosphatidylethanolamine(18:2(9Z,12Z)/16:0) | cytosol | - | CylT001222-RA | -
CDP-ethanolamine: diacylglycerol ethanolamine phosphotransferase (18:2(9Z,12Z)/16:1(9Z)) | 1,2-Diacyl-sn-glycerol(18:2(9Z,12Z)/16:1(9Z)) + CDPethanolamine C11H19N4O11P2 → CMP C9H12N3O8P + H+ + Phosphatidylethanolamine(18:2(9Z,12Z)/16:1(9Z)) | cytosol | - | CylT001222-RA | -
CDP-ethanolamine: diacylglycerol ethanolamine phosphotransferase (18:2(9Z,12Z)/18:0) | 1,2-Diacyl-sn-glycerol(18:2(9Z,12Z)/18:0) + CDPethanolamine C11H19N4O11P2 → CMP C9H12N3O8P + H+ + Phosphatidylethanolamine(18:2(9Z,12Z)/18:0) | cytosol | - | CylT001222-RA | -
CDP-ethanolamine: diacylglycerol ethanolamine phosphotransferase (18:2(9Z,12Z)/18:1(9Z)) | 1,2-Diacyl-sn-glycerol(18:2(9Z,12Z)/18:1(9Z)) + CDPethanolamine C11H19N4O11P2 → CMP C9H12N3O8P + H+ + Phosphatidylethanolamine(18:2(9Z,12Z)/18:1(9Z)) | cytosol | - | CylT001222-RA | -
CDP-ethanolamine: diacylglycerol ethanolamine phosphotransferase (18:2(9Z,12Z)/18:2(9Z,12Z)) | 1,2-Diacyl-sn-glycerol (dioctadec-9-12-dienoyl, n-C18 2) + CDPethanolamine C11H19N4O11P2 → CMP C9H12N3O8P + H+ + Phosphatidylethanolamine(18:2(9Z,12Z)/18:2(9Z,12Z)) | cytosol | - | CylT001222-RA | -
CDP-ethanolamine: diacylglycerol ethanolamine phosphotransferase (18:1(9Z)/18:2(9Z,12Z)) | 1,2-Diacyl-sn-glycerol(18:1(9Z)/18:2(9Z,12Z)) + CDPethanolamine C11H19N4O11P2 → CMP C9H12N3O8P + H+ + Phosphatidylethanolamine(18:1(9Z)/18:2(9Z,12Z)) | cytosol | - | CylT001222-RA | -
CDP-ethanolamine: diacylglycerol ethanolamine phosphotransferase (18:2(9Z,12Z)/20:5(5Z,8Z,11Z,14Z,17Z)) | 1,2-Diacyl-sn-glycerol(18:2(9Z,12Z)/20:5(5Z,8Z,11Z,14Z,17Z)) + CDPethanolamine C11H19N4O11P2 → CMP C9H12N3O8P + H+ + Phosphatidylethanolamine(18:2(9Z,12Z)/20:5(5Z,8Z,11Z,14Z,17Z)) | cytosol | - | CylT001222-RA | -
CDP-ethanolamine: diacylglycerol ethanolamine phosphotransferase (18:2(9Z,12Z)/22:6(4Z,7Z,10Z,13Z,16Z,19Z)) | 1,2-Diacyl-sn-glycerol(18:2(9Z,12Z)/22:6(4Z,7Z,10Z,13Z,16Z,19Z)) + CDPethanolamine C11H19N4O11P2 → CMP C9H12N3O8P + H+ + Phosphatidylethanolamine(18:2(9Z,12Z)/22:6(4Z,7Z,10Z,13Z,16Z,19Z)) | cytosol | - | CylT001222-RA | -
CDP-ethanolamine: diacylglycerol ethanolamine phosphotransferase (20:5(5Z,8Z,11Z,14Z,17Z)/18:2(9Z,12Z)) | 1,2-Diacyl-sn-glycerol(20:5(5Z,8Z,11Z,14Z,17Z)/18:2(9Z,12Z)) + CDPethanolamine C11H19N4O11P2 → CMP C9H12N3O8P + H+ + Phosphatidylethanolamine(20:5(5Z,8Z,11Z,14Z,17Z)/18:2(9Z,12Z)) | cytosol | - | CylT001222-RA | -
CDP-ethanolamine: diacylglycerol ethanolamine phosphotransferase (22:6(4Z,7Z,10Z,13Z,16Z,19Z)/18:2(9Z,12Z)) | 1,2-Diacyl-sn-glycerol(22:6(4Z,7Z,10Z,13Z,16Z,19Z)/18:2(9Z,12Z)) + CDPethanolamine C11H19N4O11P2 → CMP C9H12N3O8P + H+ + Phosphatidylethanolamine(22:6(4Z,7Z,10Z,13Z,16Z,19Z)/18:2(9Z,12Z)) | cytosol | - | CylT001222-RA | -
CDP-ethanolamine: diacylglycerol ethanolamine phosphotransferase (14:0/18:3(6Z,9Z,12Z)) | 1,2-Diacyl-sn-glycerol(14:0/18:3(6Z,9Z,12Z)) + CDPethanolamine C11H19N4O11P2 → CMP C9H12N3O8P + H+ + Phosphatidylethanolamine(14:0/18:3(6Z,9Z,12Z)) | cytosol | - | CylT001222-RA | -
CDP-ethanolamine: diacylglycerol ethanolamine phosphotransferase (16:0/18:3(6Z,9Z,12Z)) | 1,2-Diacyl-sn-glycerol(16:0/18:3(6Z,9Z,12Z)) + CDPethanolamine C11H19N4O11P2 → CMP C9H12N3O8P + H+ + Phosphatidylethanolamine(16:0/18:3(6Z,9Z,12Z)) | cytosol | - | CylT001222-RA | -
CDP-ethanolamine: diacylglycerol ethanolamine phosphotransferase (16:1(9Z)/18:3(6Z,9Z,12Z)) | 1,2-Diacyl-sn-glycerol(16:1(9Z)/18:3(6Z,9Z,12Z)) + CDPethanolamine C11H19N4O11P2 → CMP C9H12N3O8P + H+ + Phosphatidylethanolamine(16:1(9Z)/18:3(6Z,9Z,12Z)) | cytosol | - | CylT001222-RA | -
CDP-ethanolamine: diacylglycerol ethanolamine phosphotransferase (18:0/18:3(6Z,9Z,12Z)) | 1,2-Diacyl-sn-glycerol(18:0/18:3(6Z,9Z,12Z)) + CDPethanolamine C11H19N4O11P2 → CMP C9H12N3O8P + H+ + Phosphatidylethanolamine(18:0/18:3(6Z,9Z,12Z)) | cytosol | - | CylT001222-RA | -
CDP-ethanolamine: diacylglycerol ethanolamine phosphotransferase (18:2(9Z,12Z)/18:3(6Z,9Z,12Z)) | 1,2-Diacyl-sn-glycerol(18:2(9Z,12Z)/18:3(6Z,9Z,12Z)) + CDPethanolamine C11H19N4O11P2 → CMP C9H12N3O8P + H+ + Phosphatidylethanolamine(18:2(9Z,12Z)/18:3(6Z,9Z,12Z)) | cytosol | - | CylT001222-RA | -
CDP-ethanolamine: diacylglycerol ethanolamine phosphotransferase (18:1(9Z)/18:3(6Z,9Z,12Z)) | 1,2-Diacyl-sn-glycerol(18:1(9Z)/18:3(6Z,9Z,12Z)) + CDPethanolamine C11H19N4O11P2 → CMP C9H12N3O8P + H+ + Phosphatidylethanolamine(18:1(9Z)/18:3(6Z,9Z,12Z)) | cytosol | - | CylT001222-RA | -
CDP-ethanolamine: diacylglycerol ethanolamine phosphotransferase (20:5(5Z,8Z,11Z,14Z,17Z)/18:3(6Z,9Z,12Z)) | 1,2-Diacyl-sn-glycerol(20:5(5Z,8Z,11Z,14Z,17Z)/18:3(6Z,9Z,12Z)) + CDPethanolamine C11H19N4O11P2 → CMP C9H12N3O8P + H+ + Phosphatidylethanolamine(20:5(5Z,8Z,11Z,14Z,17Z)/18:3(6Z,9Z,12Z)) | cytosol | - | CylT001222-RA | -
CDP-ethanolamine: diacylglycerol ethanolamine phosphotransferase (22:6(4Z,7Z,10Z,13Z,16Z,19Z)/18:3(6Z,9Z,12Z)) | 1,2-Diacyl-sn-glycerol(22:6(4Z,7Z,10Z,13Z,16Z,19Z)/18:3(6Z,9Z,12Z)) + CDPethanolamine C11H19N4O11P2 → CMP C9H12N3O8P + H+ + Phosphatidylethanolamine(22:6(4Z,7Z,10Z,13Z,16Z,19Z)/18:3(6Z,9Z,12Z)) | cytosol | - | CylT001222-RA | -
CDP-ethanolamine: diacylglycerol ethanolamine phosphotransferase (14:0/18:3(9Z,12Z,15Z)) | 1,2-Diacyl-sn-glycerol(14:0/18:3(9Z,12Z,15Z)) + CDPethanolamine C11H19N4O11P2 → CMP C9H12N3O8P + H+ + Phosphatidylethanolamine(14:0/18:3(9Z,12Z,15Z)) | cytosol | - | CylT001222-RA | -
CDP-ethanolamine: diacylglycerol ethanolamine phosphotransferase (16:0/18:3(9Z,12Z,15Z)) | 1,2-Diacyl-sn-glycerol(16:0/18:3(9Z,12Z,15Z)) + CDPethanolamine C11H19N4O11P2 → CMP C9H12N3O8P + H+ + Phosphatidylethanolamine(16:0/18:3(9Z,12Z,15Z)) | cytosol | - | CylT001222-RA | -
CDP-ethanolamine: diacylglycerol ethanolamine phosphotransferase (16:1(9Z)/18:3(9Z,12Z,15Z)) | 1,2-Diacyl-sn-glycerol(16:1(9Z)/18:3(9Z,12Z,15Z)) + CDPethanolamine C11H19N4O11P2 → CMP C9H12N3O8P + H+ + Phosphatidylethanolamine(16:1(9Z)/18:3(9Z,12Z,15Z)) | cytosol | - | CylT001222-RA | -
CDP-ethanolamine: diacylglycerol ethanolamine phosphotransferase (18:0/18:3(9Z,12Z,15Z)) | 1,2-Diacyl-sn-glycerol(18:0/18:3(9Z,12Z,15Z)) + CDPethanolamine C11H19N4O11P2 → CMP C9H12N3O8P + H+ + Phosphatidylethanolamine(18:0/18:3(9Z,12Z,15Z)) | cytosol | - | CylT001222-RA | -
CDP-ethanolamine: diacylglycerol ethanolamine phosphotransferase (18:2(9Z,12Z)/18:3(9Z,12Z,15Z)) | 1,2-Diacyl-sn-glycerol(18:2(9Z,12Z)/18:3(9Z,12Z,15Z)) + CDPethanolamine C11H19N4O11P2 → CMP C9H12N3O8P + H+ + Phosphatidylethanolamine(18:2(9Z,12Z)/18:3(9Z,12Z,15Z)) | cytosol | - | CylT001222-RA | -
CDP-ethanolamine: diacylglycerol ethanolamine phosphotransferase (18:1(9Z)/18:3(9Z,12Z,15Z)) | 1,2-Diacyl-sn-glycerol(18:1(9Z)/18:3(9Z,12Z,15Z)) + CDPethanolamine C11H19N4O11P2 → CMP C9H12N3O8P + H+ + Phosphatidylethanolamine(18:1(9Z)/18:3(9Z,12Z,15Z)) | cytosol | - | CylT001222-RA | -
CDP-ethanolamine: diacylglycerol ethanolamine phosphotransferase (20:5(5Z,8Z,11Z,14Z,17Z)/18:3(9Z,12Z,15Z)) | 1,2-Diacyl-sn-glycerol(20:5(5Z,8Z,11Z,14Z,17Z)/18:3(9Z,12Z,15Z)) + CDPethanolamine C11H19N4O11P2 → CMP C9H12N3O8P + H+ + Phosphatidylethanolamine(20:5(5Z,8Z,11Z,14Z,17Z)/18:3(9Z,12Z,15Z)) | cytosol | - | CylT001222-RA | -
CDP-ethanolamine: diacylglycerol ethanolamine phosphotransferase (22:6(4Z,7Z,10Z,13Z,16Z,19Z)/18:3(9Z,12Z,15Z)) | 1,2-Diacyl-sn-glycerol(22:6(4Z,7Z,10Z,13Z,16Z,19Z)/18:3(9Z,12Z,15Z)) + CDPethanolamine C11H19N4O11P2 → CMP C9H12N3O8P + H+ + Phosphatidylethanolamine(22:6(4Z,7Z,10Z,13Z,16Z,19Z)/18:3(9Z,12Z,15Z)) | cytosol | - | CylT001222-RA | -
CDP-ethanolamine: diacylglycerol ethanolamine phosphotransferase (14:0/20:4(5Z,8Z,11Z,14Z)) | 1,2-Diacyl-sn-glycerol(14:0/20:4(5Z,8Z,11Z,14Z)) + CDPethanolamine C11H19N4O11P2 → CMP C9H12N3O8P + H+ + Phosphatidylethanolamine(14:0/20:4(5Z,8Z,11Z,14Z)) | cytosol | - | CylT001222-RA | -
CDP-ethanolamine: diacylglycerol ethanolamine phosphotransferase (16:0/20:4(5Z,8Z,11Z,14Z)) | 1,2-Diacyl-sn-glycerol(16:0/20:4(5Z,8Z,11Z,14Z)) + CDPethanolamine C11H19N4O11P2 → CMP C9H12N3O8P + H+ + Phosphatidylethanolamine(16:0/20:4(5Z,8Z,11Z,14Z)) | cytosol | - | CylT001222-RA | -
CDP-ethanolamine: diacylglycerol ethanolamine phosphotransferase (16:1(9Z)/20:4(5Z,8Z,11Z,14Z)) | 1,2-Diacyl-sn-glycerol(16:1(9Z)/20:4(5Z,8Z,11Z,14Z)) + CDPethanolamine C11H19N4O11P2 → CMP C9H12N3O8P + H+ + Phosphatidylethanolamine(16:1(9Z)/20:4(5Z,8Z,11Z,14Z)) | cytosol | - | CylT001222-RA | -
CDP-ethanolamine: diacylglycerol ethanolamine phosphotransferase (18:0/20:4(5Z,8Z,11Z,14Z)) | 1,2-Diacyl-sn-glycerol(18:0/20:4(5Z,8Z,11Z,14Z)) + CDPethanolamine C11H19N4O11P2 → CMP C9H12N3O8P + H+ + Phosphatidylethanolamine(18:0/20:4(5Z,8Z,11Z,14Z)) | cytosol | - | CylT001222-RA | -
CDP-ethanolamine: diacylglycerol ethanolamine phosphotransferase (18:2(9Z,12Z)/20:4(5Z,8Z,11Z,14Z)) | 1,2-Diacyl-sn-glycerol(18:2(9Z,12Z)/20:4(5Z,8Z,11Z,14Z)) + CDPethanolamine C11H19N4O11P2 → CMP C9H12N3O8P + H+ + Phosphatidylethanolamine(18:2(9Z,12Z)/20:4(5Z,8Z,11Z,14Z)) | cytosol | - | CylT001222-RA | -
CDP-ethanolamine: diacylglycerol ethanolamine phosphotransferase (18:1(9Z)/20:4(5Z,8Z,11Z,14Z)) | 1,2-Diacyl-sn-glycerol(18:1(9Z)/20:4(5Z,8Z,11Z,14Z)) + CDPethanolamine C11H19N4O11P2 → CMP C9H12N3O8P + H+ + Phosphatidylethanolamine(18:1(9Z)/20:4(5Z,8Z,11Z,14Z)) | cytosol | - | CylT001222-RA | -
CDP-ethanolamine: diacylglycerol ethanolamine phosphotransferase (20:5(5Z,8Z,11Z,14Z,17Z)/20:4(5Z,8Z,11Z,14Z)) | 1,2-Diacyl-sn-glycerol(20:5(5Z,8Z,11Z,14Z,17Z)/20:4(5Z,8Z,11Z,14Z)) + CDPethanolamine C11H19N4O11P2 → CMP C9H12N3O8P + H+ + Phosphatidylethanolamine(20:5(5Z,8Z,11Z,14Z,17Z)/20:4(5Z,8Z,11Z,14Z)) | cytosol | - | CylT001222-RA | -
CDP-ethanolamine: diacylglycerol ethanolamine phosphotransferase (22:6(4Z,7Z,10Z,13Z,16Z,19Z)/20:4(5Z,8Z,11Z,14Z)) | 1,2-Diacyl-sn-glycerol(22:6(4Z,7Z,10Z,13Z,16Z,19Z)/20:4(5Z,8Z,11Z,14Z)) + CDPethanolamine C11H19N4O11P2 → CMP C9H12N3O8P + H+ + Phosphatidylethanolamine(22:6(4Z,7Z,10Z,13Z,16Z,19Z)/20:4(5Z,8Z,11Z,14Z)) | cytosol | - | CylT001222-RA | -

Subsystem: Phosphoglycerolipid metabolism